De Novo Triacylglycerol Biosynthesis TG(i-20:0/i-12:0/20:0) (SMP0040368, PW041272)

Organism: Homo sapiens
Category: Metabolic

Description
A triglyceride (TG, triacylglycerol, TAG, or triacylglyceride) is an ester derived from glycerol and three fatty acids. Triglycerides are the main constituents of body fat in humans and other animals, as well as vegetable fat. They are also present in the blood to enable the bidirectional transference of adipose fat and blood glucose from the liver, and are a major component of human skin oils. (Wikipedia) De novo biosynthesis of triglycerides is also known as the phosphatidic acid pathway, and it is mainly associated with the liver and adipose tissue. All membrane-localized enzymes are coloured dark green in the image. First, dihydroxyacetone phosphate (or glycerone phosphate) from glycolysis is used by the cytosolic enzyme glycerol-3-phosphate dehydrogenase [NAD(+)] to synthesize sn-glycerol 3-phosphate. Second, the mitochondrial outer membrane enzyme glycerol-3-phosphate acyltransferase esterifies an acyl-group to the sn-1 position of sn-glycerol 3-phosphate to form 1-acyl-sn-glycerol 3-phosphate (lysophosphatidic acid or LPA). The next three steps are localized to the endoplasmic reticulum membrane. The enzyme 1-acyl-sn-glycerol-3-phosphate acyltransferase converts LPA into phosphatidic acid (1,2-diacyl-sn-glycerol 3-phosphate) by esterifying an acyl-group to the sn-2 position of the glycerol backbone. Next, magnesium-dependent phosphatidate phosphatase catalyzes the conversion of phosphatidic acid into diacylglycerol. Last, the enzyme diacylglycerol O-acyltransferase synthesizes triacylglycerol from diacylglycerol and a fatty acyl-CoA.

Reactions
1. NADH + Dihydroxyacetone phosphate + Hydrogen Ion => NAD + Glycerol 3-phosphate; catalyst: Glycerol-3-phosphate dehydrogenase [NAD(+)], cytoplasmic (GPD1)
2. Isoeicosanoyl-CoA + Glycerol 3-phosphate => Coenzyme A + LPA(i-20:0/0:0); catalyst: Glycerol-3-phosphate acyltransferase 1, mitochondrial (GPAM)
3. LPA(i-20:0/0:0) + Isododecanoyl-CoA => Coenzyme A + PA(i-20:0/i-12:0); catalyst: 1-acyl-sn-glycerol-3-phosphate acyltransferase alpha (AGPAT1)
4. PA(i-20:0/i-12:0) + Water => DG(i-20:0/i-12:0/0:0) + Phosphate; catalyst: Phosphatidate phosphatase LPIN1 (LPIN1)
5. Eicosanoyl-CoA + DG(i-20:0/i-12:0/0:0) => TG(i-20:0/i-12:0/20:0) + Coenzyme A; catalyst: Diacylglycerol O-acyltransferase 1 (DGAT1)

Linked pathways
Glycolysis via Dihydroxyacetone phosphate

Proteins
Glycerol-3-phosphate acyltransferase 1, mitochondrial (GPAM, Q9HCL2); Glycerol-3-phosphate dehydrogenase [NAD(+)], cytoplasmic (GPD1, P21695); 1-acyl-sn-glycerol-3-phosphate acyltransferase alpha (AGPAT1, Q99943); Diacylglycerol O-acyltransferase 1 (DGAT1, O75907); Phosphatidate phosphatase LPIN1 (LPIN1, Q14693)

Metabolites
Coenzyme A; DG(i-20:0/i-12:0/0:0); Dihydroxyacetone phosphate; Eicosanoyl-CoA; Glycerol 3-phosphate; Hydrogen Ion; Isododecanoyl-CoA; Isoeicosanoyl-CoA; LPA(i-20:0/0:0); NAD; NADH; PA(i-20:0/i-12:0); Phosphate; TG(i-20:0/i-12:0/20:0); Water

References
PMID 18238778, PMID 21873652, PMID 16214399, PMID 8944226, PMID 24549054, PMID 7772607, PMID 14702039, PMID 17974005